One subsystem of 1262751.0 (lanl/friendlyNets), a genome-scale metabolic model of Bacteroides sp. CAG:770: 9 reactions and 6 genes.
The model file names no subsystems; reactions are grouped by the subsystem or pathway that their identifiers have in BiGG, VMH, KEGG or MetaCyc, so a group may be only a fragment of its pathway.

1. 5,10-methylenetetrahydrofolate:NADP+ oxidoreductase, EC 1.5.1.5
   NADP + 5-10-Methylenetetrahydrofolate <-> 5-10-Methenyltetrahydrofolate + NADPH  (cytosol)
   Genes: CDC64922.1

2. 5,10-Methenyltetrahydrofolate 5-hydrolase(decyclizing), EC 3.5.4.9
   H2O + 5-10-Methenyltetrahydrofolate <-> H+ + 10-Formyltetrahydrofolate  (cytosol)
   Genes: CDC64922.1

3. 5-Formiminotetrahydrofolate ammonia-lyase (cyclizing), EC 4.3.1.4
   NH3 + 5-10-Methenyltetrahydrofolate -> 5-Formiminotetrahydrofolate + 2 H+  (cytosol)
   Genes: CDC65010.1

4. rxn03005, EC 2.1.2.2
   N-Formyl-GAR + 2 H+ + Tetrahydrofolate <-> GAR + H2O + 5-10-Methenyltetrahydrofolate  (cytosol)
   Genes: CDC63926.1

5. S-Aminomethyldihydrolipoylprotein:(6S)-tetrahydrofolate aminomethyltransferase (ammonia-forming), EC 2.1.2.10
   H2O + 5-10-Methenyltetrahydrofolate <-> 5-Formyltetrahydrofolate + H+  (cytosol)
   Genes: CDC65300.1

6. Formate:tetrahydrofolate ligase (ADP-forming), EC 6.3.4.3
   ATP + Formate + Tetrahydrofolate -> ADP + Phosphate + 10-Formyltetrahydrofolate  (cytosol)
   Genes: CDC64610.1

7. 5,6,7,8-Tetrahydrofolate:NADP+ oxidoreductase, EC 1.5.1.3
   NADP + Tetrahydrofolate <-> NADPH + H+ + Dihydrofolate  (cytosol)
   Genes: CDC63117.1

8. Dihydrofolate:NADP+ oxidoreductase, EC 1.5.1.3
   Dihydrofolate + NADP <-> Folate + NADPH + H+  (cytosol)
   Genes: CDC63117.1

9. 5-methyltetrahydrofolate:NAD+ oxidoreductase, EC 1.5.1.20
   NADH + H+ + 5-10-Methylenetetrahydrofolate -> NAD + 5-Methyltetrahydrofolate  (cytosol)

Genes: CDC64922.1, CDC65010.1, CDC64610.1, CDC63926.1, CDC65300.1, CDC63117.1

Subsystem: One carbon pool by folate